iCN718 strain model 470.1864: Peptidoglycan biosynthesis
Organism: Acinetobacter baumannii strain 470.1864
11 reactions and 9 genes.

reaction | equation | compartment | EC | gene rule | PMID
UDP-N-acetylmuramoyl-L-alanine synthetase | L-Alanine + ATP C10H12N5O13P3 + UDP-N-acetylmuramate → ADP C10H12N5O10P2 + H+ + Phosphate + UDP-N-acetylmuramoyl-L-alanine | cytosol | 6.3.2.8 | ABAYE0149 | -
UDP-N-acetylmuramoyl-L-alanyl-D-glutamate synthetase | ATP C10H12N5O13P3 + D-Glutamate + UDP-N-acetylmuramoyl-L-alanine → ADP C10H12N5O10P2 + H+ + Phosphate + UDP-N-acetylmuramoyl-L-alanyl-D-glutamate | cytosol | 6.3.2.9 | ABAYE3524 | -
UDP-N-acetylmuramoyl-L-alanyl-D-glutamyl-meso-2,6-diaminopimelate synthetase | Meso-2,6-Diaminoheptanedioate + ATP C10H12N5O13P3 + UDP-N-acetylmuramoyl-L-alanyl-D-glutamate → ADP C10H12N5O10P2 + H+ + Phosphate + UDP-N-acetylmuramoyl-L-alanyl-D-gamma-glutamyl-meso-2,6-diaminopimelate | cytosol | 6.3.2.13 | ABAYE0283 | -
UDP-N-acetylmuramoyl-L-alanyl-D-glutamyl-meso-2,6-diaminopimeloyl-D-alanyl-D-alanine synthetase | D-Alanyl-D-alanine + ATP C10H12N5O13P3 + UDP-N-acetylmuramoyl-L-alanyl-D-gamma-glutamyl-meso-2,6-diaminopimelate → ADP C10H12N5O10P2 + H+ + Phosphate + UDP-N-acetylmuramoyl-L-alanyl-D-glutamyl-meso-2,6-diaminopimeloyl-D-alanyl-D-alanine | cytosol | 6.3.2.10 | ABAYE0284 | -
Phospho-N-acetylmuramoyl-pentapeptide-transferase (meso-2,6-diaminopimelate) | Undecaprenyl phosphate + UDP-N-acetylmuramoyl-L-alanyl-D-glutamyl-meso-2,6-diaminopimeloyl-D-alanyl-D-alanine → Undecaprenyl-diphospho-N-acetylmuramoyl-L-alanyl-D-glutamyl-meso-2,6-diaminopimeloyl-D-alanyl-D-alanine + UMP C9H11N2O9P | cytosol | 2.7.8.13 | ABAYE0285 | -
UDP-N-acetylglucosamine-N-acetylmuramyl-(pentapeptide)pyrophosphoryl-undecaprenol N-acetylglucosamine transferase | UDP-N-acetyl-D-glucosamine + Undecaprenyl-diphospho-N-acetylmuramoyl-L-alanyl-D-glutamyl-meso-2,6-diaminopimeloyl-D-alanyl-D-alanine → H+ + Undecaprenyl-diphospho-N-acetylmuramoyl-(N-acetylglucosamine)-L-ala-D-glu-meso-2,6-diaminopimeloyl-D-ala-D-ala + UDP C9H11N2O12P2 | cytosol | 2.4.1.227 | ABAYE0148 | -
GLNSP3 | ATP C10H12N5O13P3 + Ammonium + Undecaprenyl-diphospho-N-acetylmuramoyl-(N-acetylglucosamine)-L-ala-D-glu-meso-2,6-diaminopimeloyl-D-ala-D-ala → ADP C10H12N5O10P2 + H+ + Phosphate + Undecaprenyl-diphospho-N-acetylmuramoyl-(N-acetylglucosamine)-L-alanyl-D-glutaminyl-meso-2,6-diaminopimeloyl-D-alanyl-D-alanine | cytosol | 6.3.1.2 | ABAYE1126 or ABAYE1425 | -
PPEPTIDO | Undecaprenyl-diphospho-N-acetylmuramoyl-(N-acetylglucosamine)-L-alanyl-D-glutaminyl-meso-2,6-diaminopimeloyl-D-alanyl-D-alanine → Ppeptido + Undecaprenyl diphosphate | cytosol | - | - | -
PEPTIDO | D-Alanine [cytosol] + Ppeptido [cytosol] → 0.8 D-Alanine [extracellular space] + 0.9208 Peptido [cytosol] | several | - | - | -
Undecaprenyl-diphosphatase | H2O + Undecaprenyl diphosphate → H+ + Phosphate + Undecaprenyl phosphate | cytosol | - | ABAYE0716 | -
LADMA6 | 5 Glycine + Undecaprenyl-diphospho-N-acetylmuramoyl-L-alanyl-D-glutamyl-meso-2,6-diaminopimeloyl-D-alanyl-D-alanine → Undecaprenyl-diphospho-N-acetylmuramoyl-(N-acetylglucosamine)-L-alanyl-D-glutaminyl-meso-2,6-diaminopimeloyl-D-alanyl-D-alanine | cytosol | - | - | -

Genes: ABAYE0149, ABAYE3524, ABAYE0283, ABAYE0284, ABAYE0285, ABAYE0148, ABAYE1126, ABAYE1425, ABAYE0716